Transport, solvent extrusion in an organism or community that the file does not name
Subsystem of SRR9220656.asm1 (Gibbons-Lab/2021_microbiome_course_data), a genome-scale metabolic model of an organism or community that the file does not name. It holds 19 reactions and 11 genes.
The model file names no subsystems; reactions are grouped by the subsystem or pathway that their identifiers have in BiGG, VMH, KEGG or MetaCyc, so a group may be only a fragment of its pathway.

reaction | equation | compartment | EC | gene rule | PMID
Ampicilin  transport out via proton antiport TtgABC system  cytoplasmexternal | Ampicillin [cytosol] + H+ [periplasm] -> Ampicillin [extracellular space] + H+ [cytosol] | several | - | (k141_195_12 and k141_199_31 and k141_199_32) or (k141_198_176 and k141_198_177 and k141_198_178) | -
Ampicilin  transport out via proton antiport TtgABC system  periplasmexternal | Ampicillin [periplasm] + H+ [periplasm] -> Ampicillin [extracellular space] + H+ [cytosol] | several | - | (k141_195_12 and k141_199_31 and k141_199_32) or (k141_198_176 and k141_198_177 and k141_198_178) | -
Chloramphenicol extrusion | Chloramphenicol [cytosol] + H+ [periplasm] -> Chloramphenicol [extracellular space] + H+ [cytosol] | several | - | (k141_195_12 and k141_199_31 and k141_199_32) or (k141_198_176 and k141_198_177 and k141_198_178) | -
Chloramphenicol extrusion via ABC system | ATP [cytosol] + Chloramphenicol [cytosol] + H2O [cytosol] -> ADP [cytosol] + Chloramphenicol [extracellular space] + H+ [cytosol] + Phosphate [cytosol] | several | - | k141_196_151 | -
Formaldehyde extrusion pump | Formaldehyde [cytosol] + H+ [periplasm] -> Formaldehyde [extracellular space] + H+ [cytosol] | several | - | k141_198_242 and k141_57_6 | -
Formaldehyde extrusion  pp | Formaldehyde [cytosol] + H+ [periplasm] -> Formaldehyde [periplasm] + H+ [cytosol] | several | - | k141_161_7 | -
Indole 3 acetic acid export  periplasm | H+ [periplasm] + Indole 3 acetate [cytosol] -> H+ [cytosol] + Indole 3 acetate [periplasm] | several | - | - | -
Indole transport out via proton antiport  cytosolexternal | H+ [periplasm] + Indole [cytosol] -> H+ [cytosol] + Indole [extracellular space] | several | - | (k141_195_12 and k141_199_31 and k141_199_32) or (k141_198_176 and k141_198_177 and k141_198_178) | -
Indole transport out via proton antiport  periplasmexternal | H+ [periplasm] + Indole [periplasm] -> H+ [cytosol] + Indole [extracellular space] | several | - | (k141_195_12 and k141_199_31 and k141_199_32) or (k141_198_176 and k141_198_177 and k141_198_178) | -
M xylene  transport out via proton antiport  cytosolexternal | H+ [periplasm] + M-Xylene [cytosol] -> H+ [cytosol] + M-Xylene [extracellular space] | several | - | (k141_195_12 and k141_199_31 and k141_199_32) or (k141_198_176 and k141_198_177 and k141_198_178) | -
M xylene transport out via proton antiport  periplasmexternal | H+ [periplasm] + M-Xylene [periplasm] -> H+ [cytosol] + M-Xylene [extracellular space] | several | - | (k141_195_12 and k141_199_31 and k141_199_32) or (k141_198_176 and k141_198_177 and k141_198_178) | -
Phenylethanol extrusiont via ABC system | ATP [cytosol] + H2O [cytosol] + Phenylethyl alcohol [cytosol] -> ADP [cytosol] + H+ [cytosol] + Phenylethyl alcohol [extracellular space] + Phosphate [cytosol] | several | - | k141_196_151 | -
P xylene  transport out via proton antiport  cytosolexternal | H+ [periplasm] + P-methyltoluene [cytosol] -> H+ [cytosol] + P-methyltoluene [extracellular space] | several | - | (k141_195_12 and k141_199_31 and k141_199_32) or (k141_198_176 and k141_198_177 and k141_198_178) | -
P xylene transport out via proton antiport  periplasmexternal | H+ [periplasm] + P-methyltoluene [periplasm] -> H+ [cytosol] + P-methyltoluene [extracellular space] | several | - | (k141_195_12 and k141_199_31 and k141_199_32) or (k141_198_176 and k141_198_177 and k141_198_178) | -
Toluene  transport out via proton antiport  cytosolexternal | H+ [periplasm] + Toluene [cytosol] -> H+ [cytosol] + Toluene [extracellular space] | several | - | (k141_195_12 and k141_199_31 and k141_199_32) or (k141_198_176 and k141_198_177 and k141_198_178) | -
Toluene  transport out via proton antiport  cytosolperiplasm | H+ [periplasm] + Toluene [cytosol] -> H+ [cytosol] + Toluene [periplasm] | several | - | k141_98_10 | -
Toluene transport out via proton antiport  periplasmexternal | H+ [periplasm] + Toluene [periplasm] -> H+ [cytosol] + Toluene [extracellular space] | several | - | (k141_195_12 and k141_199_31 and k141_199_32) or (k141_198_176 and k141_198_177 and k141_198_178) | -
Tetracycline transport via TtgABC  system | H+ [periplasm] + Tetracycline [cytosol] -> H+ [cytosol] + Tetracycline [extracellular space] | several | - | (k141_195_12 and k141_199_31 and k141_199_32) or (k141_198_176 and k141_198_177 and k141_198_178) | -
Tetracycline Efflux  MSF | H+ [periplasm] + Tetracycline [cytosol] -> H+ [cytosol] + Tetracycline [periplasm] | several | - | k141_98_10 | -